A KEGG organism pathway
Organism: Pseudoalteromonas sp. R3 (Prokaryotes > Bacteria > other Gammaproteobacteria > Pseudoalteromonas)
The steps and any description are KEGG's general ones. This genome's genes are matched to them by orthology.

Reaction sequence 1 (genes listed for only part of it)
1) D-Glucose 1-phosphate => dTDP-glucose. dTTP + D-Glucose 1-phosphate <=> Diphosphate + dTDP-glucose (R02328, EC 2.7.7.24). Catalysed by glucose-1-phosphate thymidylyltransferase: rfbA (ELR70_22495).
2) dTDP-glucose => dTDP-4-oxo-6-deoxy-D-glucose. dTDP-glucose <=> dTDP-4-oxo-6-deoxy-D-glucose + H2O (R06513, EC 4.2.1.46). Catalysed by dTDP-glucose 4,6-dehydratase: ELR70_07035, ELR70_18815, rfbB (ELR70_22500).
3) dTDP-4-oxo-6-deoxy-D-glucose => dTDP-4-dehydro-beta-L-rhamnose. Reaction R06514. No gene is listed for this step.
4) dTDP-4-dehydro-beta-L-rhamnose => dTDP-L-rhamnose. Reaction R02777. No gene is listed for this step.

Other genes on the map
- ELR70_05395: SDR family oxidoreductase [K00789; EC 2.5.1.6]

The pathway described above: Polyketide sugar unit biosynthesis - Pseudoalteromonas sp. R3
KEGG pathway psrr00523
Class: Metabolism > Metabolism of terpenoids and polyketides
